One subsystem of blankName (saracardoso/Metabolic_Models), a genome-scale metabolic model of Homo sapiens: 28 reactions and 10 genes.

1. MAR02117, EC 1.14.13.-
   H+ + NADPH + O2 + vitamin D3 -> calcidiol + H2O + NADP+  (mitochondria)
   Genes: CYP2E1 or CYP27A1
   Evidence: PMID 7937829 Closed in the default model.

2. MAR02130, EC 1.14.13.-
   23s,25-dihydroxyvitamin D3 + H2O + NADP+ <-> calcidiol + H+ + NADPH + O2  (mitochondria)
   Genes: COQ6 or CYP2E1 or CYP4V2
   Evidence: PMID 11012668

3. MAR02138, EC 1.14.13.126
   calcidiol + H+ + NADPH + O2 -> (24R)-24,25-dihydroxycalciol + H2O + NADP+  (mitochondria)
   Genes: CYP24A1
   Evidence: PMID 12466393, 12485911 Closed in the default model.

4. MAR02140, EC 1.14.13.126
   (24R)-24,25-dihydroxycalciol + H+ + NADH + O2 -> calcitetrol + H2O + NAD+  (mitochondria)
   Genes: CYP24A1 Closed in the default model.

5. MAR02143, EC 1.14.13.-
   calcitetrol + H+ + NADPH + O2 -> 24-oxo-1alpha,25-dihydroxyvitamin D3 + 2 H2O + NADP+  (mitochondria)
   Genes: COQ6 or CYP2E1 or CYP4V2

6. MAR02145, EC 1.14.13.-
   24-oxo-1alpha,25-dihydroxyvitamin D3 + H+ + NADPH + O2 -> 24-oxo-1alpha,23,25-trihydroxyvitamin D3 + H2O + NADP+  (mitochondria)
   Genes: COQ6 or CYP2E1 or CYP4V2
   Evidence: PMID 11012668

7. MAR08006
   (24R)-24,25-dihydroxycalciol + H+ + NADPH + O2 -> calcitetrol + H2O + NADP+  (mitochondria) Closed in the default model.

8. RE1309M, EC 3.4.24.16
   (24R)-24,25-dihydroxycalciol + H+ + NADH + O2 -> 23S,25,26-trihydroxyvitamin D3 + H2O + NAD+  (mitochondria)
   Genes: CYP24A1
   Evidence: PMID 11012668 Closed in the default model.

9. MAR02134, EC 1.14.13.-
   23S,25,26-trihydroxyvitamin D3 + O2 -> 25-hydroxyvitamin D3-26,23-lactol + H2O2  (mitochondria)
   Genes: COQ6 or CYP2E1 or CYP4V2
   Evidence: PMID 11012668

10. MAR02136, EC 1.14.13.-
   25-hydroxyvitamin D3-26,23-lactol + O2 -> 25-hydroxyvitamin D3-26,23-lactone + H2O2  (mitochondria)
   Genes: COQ6 or CYP2E1 or CYP4V2
   Evidence: PMID 11012668

11. MAR08008
   calcidiol + H+ + NADPH + O2 -> calcitriol + H2O + NADP+  (mitochondria)
   Genes: LRP2 and CUBN and CYP27B1 and GC Closed in the default model.

12. MAR02132, EC 1.14.13.-
   23s,25-dihydroxyvitamin D3 + H+ + NADH + O2 -> 23S,25,26-trihydroxyvitamin D3 + H2O + NAD+  (mitochondria)
   Genes: COQ6 or CYP2E1 or CYP4V2
   Evidence: PMID 11012668

13. MAR07996, EC 1.14.13.15
   H+ + NADPH + O2 + vitamin D2 -> 25-hydroxyvitamin D2 + H2O + NADP+  (mitochondria)
   Genes: CYP27A1

14. MAR07999, EC 1.14.13.126
   25-hydroxyvitamin D2 + H+ + NADPH + O2 -> 24R,25-dihyoxyvitamin D2 + H2O + NADP+  (mitochondria)
   Genes: CYP24A1

15. MAR08004
   25-hydroxyvitamin D2 + H+ + NADPH + O2 -> 1-alpha,25-dihydroxyvitamin D2 + H2O + NADP+  (mitochondria)
   Genes: LRP2 and CUBN and CYP27B1 and GC Closed in the default model.

16. MAR08011
   previtamin D3 -> provitamin D3  (cytosol) Closed in the default model.

17. MAR02114
   provitamin D3 -> vitamin D3  (cytosol)

18. MAR02115, EC 1.14.13.159
   H+ + NADPH + O2 + vitamin D3 -> calcidiol + H2O + NADP+  (cytosol)
   Genes: CYP2R1
   Evidence: PMID 15465040, 7937829

19. MAR02118, EC 1.14.13.13
   calcidiol + H+ + NADPH + O2 -> calcitriol + H2O + NADP+  (cytosol)
   Genes: LRP2 and CUBN and CYP27B1 and GC
   Evidence: PMID 11856765, 12855575

20. MAR02129, EC 1.14.13.-
   calcidiol + H+ + NADPH + O2 -> 23s,25-dihydroxyvitamin D3 + H2O + NADP+  (cytosol)
   Genes: COQ6 or CYP2E1 or CYP4V2
   Evidence: PMID 11012668

21. MAR02131, EC 1.14.13.-
   23s,25-dihydroxyvitamin D3 + H+ + NADH + O2 -> 23S,25,26-trihydroxyvitamin D3 + H2O + NAD+  (cytosol)
   Genes: COQ6 or CYP2E1 or CYP4V2
   Evidence: PMID 11012668

22. MAR02133, EC 1.14.13.-
   23S,25,26-trihydroxyvitamin D3 + O2 -> 25-hydroxyvitamin D3-26,23-lactol + H2O2  (cytosol)
   Genes: COQ6 or CYP2E1 or CYP4V2
   Evidence: PMID 11012668

23. MAR02135, EC 1.14.13.-
   25-hydroxyvitamin D3-26,23-lactol + O2 -> 25-hydroxyvitamin D3-26,23-lactone + H2O2  (cytosol)
   Genes: COQ6 or CYP2E1 or CYP4V2
   Evidence: PMID 11012668

24. MAR02137, EC 1.14.13.126
   calcidiol + H+ + NADPH + O2 -> (24R)-24,25-dihydroxycalciol + H2O + NADP+  (cytosol)
   Genes: CYP24A1
   Evidence: PMID 12466393, 12485911

25. MAR02139, EC 1.14.13.126
   (24R)-24,25-dihydroxycalciol + H+ + NADH + O2 -> calcitetrol + H2O + NAD+  (cytosol)
   Genes: CYP24A1

26. MAR02142, EC 1.14.13.-
   calcitetrol + H+ + NADPH + O2 -> 24-oxo-1alpha,25-dihydroxyvitamin D3 + 2 H2O + NADP+  (cytosol)
   Genes: COQ6 or CYP2E1 or CYP4V2

27. MAR02144, EC 1.14.13.-
   24-oxo-1alpha,25-dihydroxyvitamin D3 + H+ + NADPH + O2 -> 24-oxo-1alpha,23,25-trihydroxyvitamin D3 + H2O + NADP+  (cytosol)
   Genes: COQ6 or CYP2E1 or CYP4V2
   Evidence: PMID 11012668

28. MAR08014
   previtamin D3 -> vitamin D3  (cytosol) Closed in the default model.

Genes: CYP2R1, CYP2E1, CYP27A1, LRP2, CUBN, CYP27B1, GC, COQ6, CYP4V2, CYP24A1

Subsystem: Vitamin D metabolism